Peptidoglycan biosynthesis in Paenibacillus sp. IHBB 10380
Subsystem of KBase model GCF_000949425.1, a genome-scale metabolic model of Paenibacillus sp. IHBB 10380. It holds 7 reactions and 7 genes.
The model file names no subsystems; reactions are grouped by the subsystem or pathway that their identifiers have in BiGG, VMH, KEGG or MetaCyc, so a group may be only a fragment of its pathway.

- H2O + Bactoprenyl diphosphate => Phosphate + 2 H+ + Undecaprenylphosphate in the cytosol. Undecaprenyl-diphosphate phosphohydrolase (EC 3.6.1.27), encoded by UB51_RS24610 and UB51_RS15325.
- Undecaprenylphosphate + UDPMurAc(oyl-L-Ala-D-gamma-Glu-L-Lys-D-Ala-D-Ala) <=> UMP + MurAc(oyl-L-Ala-D-gamma-Glu-L-Lys-D-Ala-D-Ala)-diphospho- undecaprenol in the cytosol. UDPMurAc(oyl-L-Ala-D-gamma-Glu-L-Lys-D-Ala-D-Ala):undecaprenyl-phosphate phospho-N-acetylmuramoyl-pentapeptide-transferase (EC 2.7.8.13), encoded by UB51_RS03710.
- Undecaprenylphosphate + UDP-N-acetylmuramoyl-L-alanyl-D-glutamyl-6-carboxy-L-lysyl-D-alanyl- D-alanine <=> UMP + Undecaprenyl-diphospho-N-acetylmuramoyl-L-alanyl-D-glutamyl-meso-2-6-diaminopimeloyl-D-alanyl-D-alanine in the cytosol. UDP-N-acetylmuramoyl-L-alanyl-gamma-D-glutamyl-meso-2,6-diaminopimeloyl-D-alanyl-D-alanine:undecaprenyl-phosphate phospho-N-acetylmuramoyl-pentapeptide-transferase (EC 2.7.8.13), encoded by UB51_RS03710.
- UDP-N-acetylglucosamine + Undecaprenyl-diphospho-N-acetylmuramoyl-L-alanyl-D-glutamyl-meso-2-6-diaminopimeloyl-D-alanyl-D-alanine <=> UDP + Undecaprenyl-diphospho-N-acetylmuramoyl--N-acetylglucosamine-L-ala-D-glu-meso-2-6-diaminopimeloyl-D-ala-D-ala in the cytosol. UDP-N-acetyl-D-glucosamine:undecaprenyl-diphospho-N-acetylmuramoyl-L-alanyl-gamma-D-glutamyl-meso-2,6-diaminopimeloyl-D-alanyl-D-alanine 4-beta-N-acetylglucosaminlytransferase (EC 2.4.1.227), encoded by UB51_RS23825 and UB51_RS03725.
- ATP + NH3 + Undecaprenyl-diphospho-N-acetylmuramoyl--N-acetylglucosamine-L-ala-D-glu-meso-2-6-diaminopimeloyl-D-ala-D-ala => ADP + Phosphate + H+ + Undecaprenyl-diphospho-N-acetylmuramoyl-(N-acetylglucosamine)-L-alanyl-D-glutaminyl-meso-2,6-diaminopimeloyl-D-alanyl-D-alanine in the cytosol. Undecaprenyl-diphospho-N-acetylmuramoyl-(N-acetylglucosamine)- (EC 6.3.1.2), encoded by UB51_RS15510 and UB51_RS07115.
- UDP-N-acetylglucosamine + MurAc(oyl-L-Ala-D-gamma-Glu-L-Lys-D-Ala-D-Ala)-diphospho- undecaprenol <=> UDP + Undecaprenyl-diphospho-N-acetylmuramoyl-(N-acetylglucosamine)-L-alanyl-gamma-D-glutamyl-L-lysyl-D-alanyl-D-alanine in the cytosol. UDP-N-acetyl-D-glucosamine:N-acetyl-alpha-D-muramyl(oyl-L-Ala-gamma-D-Glu-L-Lys-D-Ala-D-Ala)-diphosphoundecaprenol 4-beta-N-acetylglucosaminlytransferase (EC 2.4.1.227), encoded by UB51_RS23825 and UB51_RS03725.
- ATP + NH3 + Undecaprenyl-diphospho-N-acetylmuramoyl-(N-acetylglucosamine)-L-alanyl-gamma-D-glutamyl-L-lysyl-D-alanyl-D-alanine => ADP + Phosphate + H+ + Undecaprenyl-diphospho-N-acetylmuramoyl-(N-acetylglucosamine)-L-alanyl-D-isoglutaminyl-L-lysyl-D-alanyl-D-alanine in the cytosol. Undecaprenyl-diphospho-N-acetylmuramoyl-(N-acetylglucosamine)-L-alanyl-gamma-D-glutamyl-L-lysyl-D-alanyl-D-alanine:ammonia ligase (ADP-forming) (EC 6.3.5.-), encoded by UB51_RS15510 and UB51_RS07115.